Pathway: Metabolic pathways - Ooceraea biroi (clonal raider ant) (part 9 of 9)
KEGG pathway obo01100
Organism: Ooceraea biroi (clonal raider ant) (Eukaryotes > Animals > Insects > Hymenoptera)
Projected from a reference pathway through KEGG orthologs, so not all of it need apply to this organism.

[Further reactions]
- Protein lysine <=> Protein N6-methyl-L-lysine. Protein lysine + S-Adenosyl-L-methionine <=> Protein N6-methyl-L-lysine + S-Adenosyl-L-homocysteine (R03875, EC 2.1.1.354, 2.1.1.355, 2.1.1.356, 2.1.1.357, 2.1.1.359, 2.1.1.360, 2.1.1.361, 2.1.1.367, 2.1.1.60). Catalysed by [histone H3]-lysine9 N-methyltransferase (ecotropic virus integration site 1 protein): 105276834; [histone H3]-lysine4 N-trimethyltransferase ASH1L: ash1 (105285768); [histone H3]-lysine4 N-trimethyltransferase MLL3: 105275979; [histone H3]-lysine4 N-trimethyltransferase MLL5: upSET (105276642); [histone H3]-lysine9 N-trimethyltransferase SUV39H: 105278979; [histone H3]-lysine9 N-trimethyltransferase EHMT: G9a (105285135); [histone H3]-lysine4 N-trimethyltransferase SETD1: Set1 (105283534); [histone H3]-lysine36 N-trimethyltransferase: Set2 (105278228); [histone H3]-lysine4/36 N-trimethyltransferase SMYD: Smyd3 (105284125); [histone H3]-lysine79 N-trimethyltransferase: gpp (105280498); [histone H4]-lysine20 N-methyltransferase SETD8: Set8 (105281625); [histone H3]-lysine27 N-trimethyltransferase EZH2: E(z) (105285382); [histone H3]-lysine36 N-dimethyltransferase SETMAR: 105275939, 105276298, 105278069, 105278738, 105279357, 105279585, 105279931, 105280185, 105280588, 105280648, 105285486, 105285548, 105286955, 113561386, 113561841, 113562072, 113562167, 113562469, 113562507, 113562705, 113562707, 113562712, 113562718, 113562746, 113562785, 113562828, 113562834, 113562927, 113562929, 113562999, 113563049, 113563132; calmodulin-lysine N-methyltransferase: 105277464.
- Protein N6-methyl-L-lysine <=> Protein N6,N6-dimethyl-L-lysine. S-Adenosyl-L-methionine + Protein N6-methyl-L-lysine <=> S-Adenosyl-L-homocysteine + Protein N6,N6-dimethyl-L-lysine (R04866, EC 2.1.1.354, 2.1.1.355, 2.1.1.356, 2.1.1.357, 2.1.1.359, 2.1.1.360, 2.1.1.362, 2.1.1.60). Catalysed by [histone H3]-lysine4 N-trimethyltransferase ASH1L: ash1; [histone H3]-lysine4 N-trimethyltransferase MLL3: 105275979; [histone H3]-lysine4 N-trimethyltransferase MLL5: upSET; [histone H3]-lysine9 N-trimethyltransferase SUV39H: 105278979; [histone H3]-lysine9 N-trimethyltransferase EHMT: G9a; [histone H3]-lysine4 N-trimethyltransferase SETD1: Set1; [histone H3]-lysine36 N-trimethyltransferase: Set2; [histone H3]-lysine4/36 N-trimethyltransferase SMYD: Smyd3; [histone H3]-lysine79 N-trimethyltransferase: gpp; [histone H4]-N-methyl-L-lysine20 N-methyltransferase: Hmt4-20 (105280691); [histone H3]-lysine27 N-trimethyltransferase EZH2: E(z); [histone H3]-lysine36 N-dimethyltransferase SETMAR: 105275939, 105276298, 105278069, 105278738, 105279357, 105279585, 105279931, 105280185, 105280588, 105280648, 105285486, 105285548, 105286955, 113561386, 113561841, 113562072, 113562167, 113562469, 113562507, 113562705, 113562707, 113562712, 113562718, 113562746, 113562785, 113562828, 113562834, 113562927, 113562929, 113562999, 113563049, 113563132; calmodulin-lysine N-methyltransferase: 105277464.
- Protein N6,N6-dimethyl-L-lysine <=> Protein N6,N6,N6-trimethyl-L-lysine. S-Adenosyl-L-methionine + Protein N6,N6-dimethyl-L-lysine <=> S-Adenosyl-L-homocysteine + Protein N6,N6,N6-trimethyl-L-lysine (R04867, EC 2.1.1.354, 2.1.1.355, 2.1.1.356, 2.1.1.359, 2.1.1.360, 2.1.1.366, 2.1.1.60). Catalysed by [histone H3]-lysine4 N-trimethyltransferase ASH1L: ash1; [histone H3]-lysine4 N-trimethyltransferase MLL3: 105275979; [histone H3]-lysine4 N-trimethyltransferase MLL5: upSET; [histone H3]-lysine9 N-trimethyltransferase SUV39H: 105278979; [histone H3]-lysine9 N-trimethyltransferase EHMT: G9a; [histone H3]-N6,N6-dimethyl-lysine9 N-methyltransferase: egg (105284457); [histone H3]-lysine4 N-trimethyltransferase SETD1: Set1; [histone H3]-lysine36 N-trimethyltransferase: Set2; [histone H3]-lysine4/36 N-trimethyltransferase SMYD: Smyd3; [histone H3]-lysine79 N-trimethyltransferase: gpp; [histone H3]-lysine27 N-trimethyltransferase EZH2: E(z); calmodulin-lysine N-methyltransferase: 105277464.
- Glutaminyl-tRNA <=> L-Glutamyl-tRNA(Gln). Glutaminyl-tRNA + L-Glutamate + Orthophosphate + ADP <=> L-Glutamyl-tRNA(Gln) + L-Glutamine + ATP + H2O (R03905, EC 6.3.5.7). Catalysed by aspartyl-tRNA(Asn)/glutamyl-tRNA(Gln) amidotransferase subunit A: 105288141, 113562194; aspartyl-tRNA(Asn)/glutamyl-tRNA(Gln) amidotransferase subunit B: 105286753, 113562358; aspartyl-tRNA(Asn)/glutamyl-tRNA(Gln) amidotransferase subunit C: GatC (105274541).
- 3-Hydroxyisovaleryl-CoA <=> 3-Methylcrotonyl-CoA. 3-Hydroxyisovaleryl-CoA <=> 3-Methylcrotonyl-CoA + H2O (R04137, EC 4.2.1.17). Catalysed by enoyl-CoA hydratase: Echs1; enoyl-CoA hydratase / long-chain 3-hydroxyacyl-CoA dehydrogenase: Mtpalpha.
- 2-Acyl-1-alkyl-sn-glycero-3-phosphate <=> 1-Alkyl-2-acylglycerol. 2-Acyl-1-alkyl-sn-glycero-3-phosphate + H2O <=> 1-Alkyl-2-acylglycerol + Orthophosphate (R04162, EC 3.1.3.4). Catalysed by phospholipid phosphatase: wun, 105284019.
- Globoside <=> alpha-D-Galactosyl-(1->4)-beta-D-galactosyl-(1->4)-beta-D-glucosyl-(1<->1)-ceramide. alpha-D-Galactosyl-(1->4)-beta-D-galactosyl-(1->4)-beta-D-glucosyl-(1<->1)-ceramide + N-Acetyl-D-galactosamine <=> Globoside + H2O (R04184, EC 3.2.1.52). Catalysed by hexosaminidase: Hexo1.
- (2S,3S)-3-Hydroxy-2-methylbutanoyl-CoA <=> 2-Methylacetoacetyl-CoA. (2S,3S)-3-Hydroxy-2-methylbutanoyl-CoA + NAD+ <=> 2-Methylacetoacetyl-CoA + NADH + H+ (R04203, EC 1.1.1.178, 1.1.1.35). Catalysed by 3-hydroxyacyl-CoA dehydrogenase / 3-hydroxy-2-methylbutyryl-CoA dehydrogenase: scu (105283150).
- (2S,3S)-3-Hydroxy-2-methylbutanoyl-CoA <=> 2-Methylbut-2-enoyl-CoA. (2S,3S)-3-Hydroxy-2-methylbutanoyl-CoA <=> 2-Methylbut-2-enoyl-CoA + H2O (R04204, EC 4.2.1.17). Catalysed by enoyl-CoA hydratase: Echs1; enoyl-CoA hydratase / long-chain 3-hydroxyacyl-CoA dehydrogenase: Mtpalpha.
- 2-Methylbut-2-enoyl-CoA <=> (S)-2-Methylbutanoyl-CoA. (S)-2-Methylbutanoyl-CoA + Acceptor <=> 2-Methylbut-2-enoyl-CoA + Reduced acceptor (R03172, EC 1.3.8.1, 1.3.8.5, 1.3.8.7). Catalysed by butyryl-CoA dehydrogenase: Arc42; acyl-CoA dehydrogenase: Mcad; short-chain 2-methylacyl-CoA dehydrogenase: 105285330, 105286634.
- 2-Aminoethylphosphonate <=> CMP-2-aminoethylphosphonate. CTP + 2-Aminoethylphosphonate <=> Diphosphate + CMP-2-aminoethylphosphonate (R04247, EC 2.7.7.14). Catalysed by ethanolamine-phosphate cytidylyltransferase: Pect.
- CMP-2-aminoethylphosphonate <=> Diacylglyceryl-2-aminoethylphosphonate. CMP-2-aminoethylphosphonate + 1,2-Diacyl-sn-glycerol <=> CMP + Diacylglyceryl-2-aminoethylphosphonate (R04920, EC 2.7.8.1). Catalysed by ethanolaminephosphotransferase: 105282767; choline/ethanolamine phosphotransferase: bbc.
- O-1-Alk-1-enyl-2-acyl-sn-glycero-3-phosphoethanolamine <=> 1-Alkyl-2-acylglycerophosphoethanolamine. 1-Alkyl-2-acylglycerophosphoethanolamine + 2 Ferrocytochrome b5 + Oxygen + 2 H+ <=> O-1-Alk-1-enyl-2-acyl-sn-glycero-3-phosphoethanolamine + 2 Ferricytochrome b5 + 2 H2O (R04571, EC 1.14.19.77). Catalysed by plasmanylethanolamine desaturase: Kua (105286238).
- O-1-Alk-1-enyl-2-acyl-sn-glycero-3-phosphoethanolamine <=> 1-Alkenyl-2-acylglycerol. O-1-Alk-1-enyl-2-acyl-sn-glycero-3-phosphoethanolamine + CMP <=> 1-Alkenyl-2-acylglycerol + CDP-ethanolamine (R07384, EC 2.7.8.1). Catalysed by ethanolaminephosphotransferase: 105282767; choline/ethanolamine phosphotransferase: bbc.
- O-1-Alk-1-enyl-2-acyl-sn-glycero-3-phosphoethanolamine <=> 2-Acyl-1-(1-alkenyl)-sn-glycero-3-phosphate. O-1-Alk-1-enyl-2-acyl-sn-glycero-3-phosphoethanolamine + H2O <=> 2-Acyl-1-(1-alkenyl)-sn-glycero-3-phosphate + Ethanolamine (R07385, EC 3.1.4.4). Catalysed by phospholipase D1/2: Pld; phospholipase D3/4: 105276788.
- Phosphatidylinositol-3,4,5-trisphosphate <=> 1-Phosphatidyl-D-myo-inositol 4,5-bisphosphate. Phosphatidylinositol-3,4,5-trisphosphate + H2O <=> 1-Phosphatidyl-D-myo-inositol 4,5-bisphosphate + Orthophosphate (R04513, EC 3.1.3.67). Catalysed by phosphatidylinositol-3,4,5-trisphosphate 3-phosphatase and dual-specificity protein phosphatase PTEN: Pten.
- Phosphatidylinositol-3,4,5-trisphosphate <=> 1-Phosphatidyl-D-myo-inositol 4,5-bisphosphate. ATP + 1-Phosphatidyl-D-myo-inositol 4,5-bisphosphate <=> ADP + Phosphatidylinositol-3,4,5-trisphosphate (R04545, EC 2.7.1.153). Catalysed by phosphatidylinositol-4,5-bisphosphate 3-kinase catalytic subunit alpha/beta/delta: Pi3K92E (105281126).
- D-Galactosyl-N-acetyl-D-galactosaminyl-(N-acetylneuraminyl)-D-galactosyl-D-glucosylceramide <=> N-Acetyl-D-galactosaminyl-(N-acetylneuraminyl)-D-galactosyl-D-glucosylceramide. D-Galactosyl-N-acetyl-D-galactosaminyl-(N-acetylneuraminyl)-D-galactosyl-D-glucosylceramide + H2O <=> N-Acetyl-D-galactosaminyl-(N-acetylneuraminyl)-D-galactosyl-D-glucosylceramide + D-Galactose (R04633, EC 3.2.1.23). Catalysed by beta-galactosidase: 105275238.
- N-Acetyl-D-galactosaminyl-(N-acetylneuraminyl)-D-galactosyl-D-glucosylceramide <=> GM3. N-Acetyl-D-galactosaminyl-(N-acetylneuraminyl)-D-galactosyl-D-glucosylceramide + H2O <=> GM3 + N-Acetyl-D-galactosamine (R04586, EC 3.2.1.52). Catalysed by hexosaminidase: Hexo1.
- 5-Hydroxyindoleacetaldehyde <=> 5-Hydroxyindoleacetate. 5-Hydroxyindoleacetaldehyde + NAD+ + H2O <=> 5-Hydroxyindoleacetate + H+ + NADH (R04903, EC 1.2.1.3). Catalysed by aldehyde dehydrogenase (NAD+): 105282183, Aldh; aldehyde dehydrogenase family 7 member A1: Aldh7A1.
- 5-Hydroxykynurenamine <=> 5-Hydroxykynurenine. 5-Hydroxykynurenamine + CO2 <=> 5-Hydroxykynurenine (R04909, EC 4.1.1.28). Catalysed by aromatic-L-amino-acid/L-tryptophan decarboxylase: 105285288, Ddc.
- Se-Methyl-L-selenocysteine <=> Methaneselenol. Se-Methyl-L-selenocysteine + H2O <=> Pyruvate + Ammonia + Methaneselenol (R09366, EC 4.4.1.1, 4.4.1.13). Catalysed by kynurenine---oxoglutarate transaminase / cysteine-S-conjugate beta-lyase / glutamine---phenylpyruvate transaminase: Kyat; cystathionine gamma-lyase: Cth.
- L-Selenocystathionine <=> Selenohomocysteine. L-Selenocystathionine + H2O <=> Selenohomocysteine + Ammonia + Pyruvate (R04941, EC 4.4.1.13). Catalysed by kynurenine---oxoglutarate transaminase / cysteine-S-conjugate beta-lyase / glutamine---phenylpyruvate transaminase: Kyat.
- L-Selenomethionine <=> Methaneselenol. L-Selenomethionine + H2O <=> Methaneselenol + Ammonia + 2-Oxobutanoate (R04770, EC 4.4.1.1). Catalysed by cystathionine gamma-lyase: Cth.
- L-Selenomethionine <=> Selenomethionyl-tRNA(Met). ATP + L-Selenomethionine + tRNA(Met) <=> AMP + Diphosphate + Selenomethionyl-tRNA(Met) (R04773, EC 6.1.1.10). Catalysed by methionyl-tRNA synthetase: MetRS (105274501), MetRS-m (105281762).
- D-Urobilinogen <=> Bilirubin beta-diglucuronide. Bilirubin beta-diglucuronide + 2 H2O + 3 Reduced acceptor <=> D-Urobilinogen + 2 D-Glucuronate + 3 Acceptor (R04979, EC 3.2.1.31). Catalysed by beta-glucuronidase: 105283755.
- GA1 <=> GA2. GA1 + H2O <=> GA2 + D-Galactose (R05112, EC 3.2.1.23). Catalysed by beta-galactosidase: 105275238.
- GA2 <=> Lactosylceramide. GA2 + H2O <=> Lactosylceramide + N-Acetyl-D-galactosamine (R03492, EC 3.2.1.52). Catalysed by hexosaminidase: Hexo1.
- trans-3-Chloroacrylic acid <=> trans-3-Chloroallyl aldehyde. trans-3-Chloroallyl aldehyde + H2O <=> trans-3-Chloroacrylic acid + 2 H+ (R05237, EC 1.2.1.3). Catalysed by aldehyde dehydrogenase (NAD+): 105282183, Aldh.
- trans-3-Chloroallyl aldehyde <=> trans-3-Chloro-2-propene-1-ol. trans-3-Chloro-2-propene-1-ol + NAD+ <=> trans-3-Chloroallyl aldehyde + NADH + H+ (R05233, EC 1.1.1.1). Catalysed by S-(hydroxymethyl)glutathione dehydrogenase / alcohol dehydrogenase: Fdh.
- cis-3-Chloroacrylic acid <=> cis-3-Chloroallyl aldehyde. cis-3-Chloroallyl aldehyde + H2O <=> cis-3-Chloroacrylic acid + 2 H+ (R05238, EC 1.2.1.3). Catalysed by aldehyde dehydrogenase (NAD+): 105282183, Aldh.
- cis-3-Chloroallyl aldehyde <=> cis-3-Chloro-2-propene-1-ol. cis-3-Chloro-2-propene-1-ol + NAD+ <=> cis-3-Chloroallyl aldehyde + NADH + H+ (R05234, EC 1.1.1.1). Catalysed by S-(hydroxymethyl)glutathione dehydrogenase / alcohol dehydrogenase: Fdh.
- Chloroacetic acid <=> Chloroacetaldehyde. Chloroacetaldehyde + NAD+ + H2O <=> Chloroacetic acid + NADH + H+ (R05286, EC 1.2.1.3). Catalysed by aldehyde dehydrogenase (NAD+): 105282183, Aldh.
- Reduced riboflavin <=> Riboflavin. Reduced riboflavin + NADP+ <=> Riboflavin + NADPH + H+ (R05707, EC 1.5.1.30). Catalysed by biliverdin reductase / flavin reductase: 105281931.
- 1-Phosphatidyl-1D-myo-inositol 3,5-bisphosphate <=> 1-Phosphatidyl-1D-myo-inositol 3-phosphate. ATP + 1-Phosphatidyl-1D-myo-inositol 3-phosphate <=> ADP + 1-Phosphatidyl-1D-myo-inositol 3,5-bisphosphate (R05802, EC 2.7.1.150). Catalysed by 1-phosphatidylinositol-3-phosphate 5-kinase: fab1 (105277992).
- Forssman antigen <=> Globoside. H2O + Forssman antigen <=> N-Acetyl-D-galactosamine + Globoside (R05966, EC 3.2.1.49). Catalysed by alpha-N-acetylgalactosaminidase: 105274738.
- Globo-H <=> Galactosylgloboside. GDP-L-fucose + Galactosylgloboside <=> GDP + Globo-H (R05968, EC 2.4.1.69). Catalysed by galactoside 2-L-fucosyltransferase 1/2: 105284978.
- L-Allothreonine <=> Glycine. L-Allothreonine <=> Glycine + Acetaldehyde (R06171, EC 4.1.2.48). Catalysed by threonine aldolase: 105276604.
- Gal-TypeIIA glycolipid <=> Type IIIH glycolipid. GDP-L-fucose + Gal-TypeIIA glycolipid <=> GDP + Type IIIH glycolipid (R06031, EC 2.4.1.69). Catalysed by galactoside 2-L-fucosyltransferase 1/2: 105284978.
- 1-(1-Alkenyl)-sn-glycero-3-phosphoethanolamine <=> O-1-Alk-1-enyl-2-acyl-sn-glycero-3-phosphoethanolamine. O-1-Alk-1-enyl-2-acyl-sn-glycero-3-phosphoethanolamine + H2O <=> 1-(1-Alkenyl)-sn-glycero-3-phosphoethanolamine + Carboxylate (R07379, EC 3.1.1.4). Catalysed by secretory phospholipase A2: 105275225, 105276388, Pla2, 105278712, 105282685, GXIVsPLA2, 105283629, 105287629; phospholipase B1, membrane-associated: 105284054.
- 1-(1-Alkenyl)-sn-glycero-3-phosphoethanolamine <=> 1-(1-Alkenyl)-sn-glycero-3-phosphate. 1-(1-Alkenyl)-sn-glycero-3-phosphoethanolamine + H2O <=> 1-(1-Alkenyl)-sn-glycero-3-phosphate + Ethanolamine (R07388, EC 3.1.4.39). Catalysed by lysophospholipase D: 105277831.
- 9-cis-Retinol <=> 9-cis-Retinal. 9-cis-Retinol + NADP+ <=> 9-cis-Retinal + NADPH + H+ (R08383, EC 1.1.1.-). Catalysed by dehydrogenase/reductase SDR family member 4: Dhrs4; retinol dehydrogenase 12: 105276257, 105276258, 105276949, 105280683.
- N-Acetyl-D-galactosamine <=> N-Acetyl-alpha-D-galactosamine 1-phosphate. N-Acetyl-D-galactosamine + ATP <=> N-Acetyl-alpha-D-galactosamine 1-phosphate + ADP (R08967, EC 2.7.1.157). Catalysed by N-acetylgalactosamine kinase: 105286760, 113562013.
- FADH2 <=> FAD. FAD + NADPH + H+ <=> FADH2 + NADP+ (R09520, EC 1.5.1.30). Catalysed by biliverdin reductase / flavin reductase: 105281931.
- Phosphatidylinositol-3,4,5-trisphosphate <=> 1-Phosphatidyl-1D-myo-inositol 3,4-bisphosphate. Phosphatidylinositol-3,4,5-trisphosphate + H2O <=> 1-Phosphatidyl-1D-myo-inositol 3,4-bisphosphate + Orthophosphate (R09827, EC 3.1.3.36). Catalysed by inositol polyphosphate 5-phosphatase INPP5B/F: Ocrl; inositol polyphosphate 5-phosphatase INPP5E: INPP5E; synaptojanin: Synj.
- Leukotriene C4 <=> Leukotriene D4. Leukotriene C4 + H2O <=> Leukotriene D4 + L-Glutamate (R09875, EC 3.4.19.14). Catalysed by gamma-glutamyltranspeptidase / glutathione hydrolase / leukotriene-C4 hydrolase: 105281631, 105288224.
- 1D-chiro-Inositol <=> 1-Keto-D-chiro-inositol. 1D-chiro-Inositol + NAD+ <=> 1-Keto-D-chiro-inositol + NADH + H+ (R09951, EC 1.1.1.369). Catalysed by myo-inositol 2-dehydrogenase / D-chiro-inositol 1-dehydrogenase: 105275364.
- 2,3-Epoxymenaquinone <=> Menaquinol. 2,3-Epoxymenaquinone + Gla protein + H2O <=> Menaquinol + Gla protein precursor + CO2 + Oxygen (R09991, EC 4.1.1.90). Catalysed by vitamin K-dependent gamma-carboxylase: GC.
- 2,3-Epoxymenaquinone <=> Menaquinone. 2,3-Epoxymenaquinone + Dithiothreitol <=> Menaquinone + Oxidized dithiothreitol + H2O (R09992, EC 1.17.4.4). Catalysed by vitamin-K-epoxide reductase (warfarin-sensitive): Vkor.
- Very-long-chain (3R)-3-hydroxyacyl-CoA <=> Very-long-chain 3-oxoacyl-CoA. Very-long-chain (3R)-3-hydroxyacyl-CoA + NADP+ <=> Very-long-chain 3-oxoacyl-CoA + NADPH + H+ (R10826, EC 1.1.1.330). Catalysed by 17beta-estradiol 17-dehydrogenase / very-long-chain 3-oxoacyl-CoA reductase: 105280430.
- Very-long-chain (3R)-3-hydroxyacyl-CoA <=> Very-long-chain trans-2,3-dehydroacyl-CoA. Very-long-chain (3R)-3-hydroxyacyl-CoA <=> Very-long-chain trans-2,3-dehydroacyl-CoA + H2O (R10827, EC 4.2.1.134). Catalysed by very-long-chain (3R)-3-hydroxyacyl-CoA dehydratase: Hacd1 (105278848), Hacd2 (105282861).
- 1-Phosphatidyl-1D-myo-inositol 3,5-bisphosphate <=> 1-Phosphatidyl-1D-myo-inositol 5-phosphate. 1-Phosphatidyl-1D-myo-inositol 3,5-bisphosphate + H2O <=> 1-Phosphatidyl-1D-myo-inositol 5-phosphate + Orthophosphate (R10928, EC 3.1.3.95). Catalysed by myotubularin-related protein 1/2: mtm (105277814); myotubularin-related protein 3/4: 105275304; myotubularin-related protein 6/7/8: Mtmr6 (105280448); myotubularin-related protein 14: EDTP (105286803).
- 1-Phosphatidyl-1D-myo-inositol 5-phosphate <=> 1-Phosphatidyl-D-myo-inositol 4,5-bisphosphate. ATP + 1-Phosphatidyl-1D-myo-inositol 5-phosphate <=> ADP + 1-Phosphatidyl-D-myo-inositol 4,5-bisphosphate (R05803, EC 2.7.1.149). Catalysed by 1-phosphatidylinositol-5-phosphate 4-kinase: PIP4K (105284504).
- (S)-2-Aminobutanoate <=> 2-Oxobutanoate. (S)-2-Aminobutanoate + 2-Oxoglutarate <=> 2-Oxobutanoate + L-Glutamate (R10991, EC 2.6.1.42). Catalysed by branched-chain amino acid aminotransferase: Bcat.
- (S)-2-Aminobutanoate <=> gamma-L-Glutamyl-L-2-aminobutyrate. ATP + L-Glutamate + (S)-2-Aminobutanoate <=> ADP + Orthophosphate + gamma-L-Glutamyl-L-2-aminobutyrate (R10993, EC 6.3.2.2). Catalysed by glutamate---cysteine ligase catalytic subunit: Gclc; glutamate---cysteine ligase regulatory subunit: Gclm.
- gamma-L-Glutamyl-L-2-aminobutyrate <=> Ophthalmate. ATP + gamma-L-Glutamyl-L-2-aminobutyrate + Glycine <=> ADP + Orthophosphate + Ophthalmate (R10994, EC 6.3.2.3). Catalysed by glutathione synthase: 105278522, 113561393.
- 1-Phosphatidyl-1D-myo-inositol 3,5-bisphosphate <=> 1-Phosphatidyl-1D-myo-inositol 3-phosphate. 1-Phosphatidyl-1D-myo-inositol 3,5-bisphosphate + H2O <=> 1-Phosphatidyl-1D-myo-inositol 3-phosphate + Orthophosphate (R12124, EC 3.1.3.-). Catalysed by phosphatidylinositol 3,5-bisphosphate 5-phosphatase: FIG4 (105288189).
- Polyprenol <=> Dolichol. Dolichol + NADP+ <=> Polyprenol + NADPH + H+ (R12299, EC 1.3.1.94). Catalysed by 3-oxo-5-alpha-steroid 4-dehydrogenase 3 / polyprenol reductase: 105280101.
- Dolichol <=> Dolichyl phosphate. CTP + Dolichol <=> CDP + Dolichyl phosphate (R01018, EC 2.7.1.108). Catalysed by dolichol kinase: Dolk (105285988).
- Dolichal <=> ditrans,polycis-Polyprenal. Dolichal + NADP+ <=> ditrans,polycis-Polyprenal + NADPH + H+ (R13444, EC 1.3.1.94). Catalysed by 3-oxo-5-alpha-steroid 4-dehydrogenase 3 / polyprenol reductase: 105280101.
- C22972 <=> C22966 + Hexadecanoic acid. C22972 + H2O <=> C22966 + Hexadecanoic acid (R12687, EC 3.-.-.-). Catalysed by GPI inositol-deacylase: PGAP1.
- C22966 <=> C22967. C22966 + H2O <=> C22967 + Unsaturated fatty acid (R13395, EC 3.1.1.-). Catalysed by post-GPI attachment to proteins factor 3: PGAP3.
- Acyl-[acyl-carrier protein] + Malonyl-[acyl-carrier protein] <=> 3-Oxoacyl-[acyl-carrier protein] + CO2 + Acyl-carrier protein (R02768, EC 2.3.1.179). Catalysed by 3-oxoacyl-[acyl-carrier-protein] synthase II: 105275460.

[Other genes on the map]
- 105277719: cytochrome b-c1 complex subunit Rieske, mitochondrial [K00411; EC 7.1.1.8]
- RFeSP (105278497): Rieske iron-sulfur protein isoform X1 [K00411; EC 7.1.1.8]
- Cyt-c1 (105276008): cytochrome c1 [K00413]
- 105279184: cytochrome c1-2, heme protein, mitochondrial isoform X1 [K00413]
- UQCR-C2 (105275723): ubiquinol-cytochrome c reductase core protein 2 [K00415]
- UQCR-11 (105283533): ubiquinol-cytochrome c reductase 11 kDa subunit [K00416]
- 105286188: cytochrome b-c1 complex subunit 7 isoform X1 [K00417]
- 105277913: cytochrome b-c1 complex subunit 8 [K00418]
- UQCR-Q (105285587): ubiquinol-cytochrome c reductase ubiquinone-binding protein [K00418]
- 105286453: cytochrome b-c1 complex subunit 8 [K00418]
- ox (105276790): ubiquinol-cytochrome C reductase complex subunit oxen [K00419]
- UQCR-6.4 (105274444): ubiquinol-cytochrome c reductase 6.4 kDa subunit [K00420]
- 105278391: acyl-CoA Delta(11) desaturase [K00507; EC 1.14.19.1]
- 105283112: acyl-CoA Delta(11) desaturase [K00507; EC 1.14.19.1]
- 105283114: acyl-CoA Delta(11) desaturase [K00507; EC 1.14.19.1]
- 105283211: (11Z)-hexadec-11-enoyl-CoA conjugase [K00507; EC 1.14.19.1]
- 105283212: uncharacterized protein LOC105283212 [K00507; EC 1.14.19.1]
- Hsepi (105275234): D-glucuronyl C5-epimerase isoform X1 [K01793; EC 5.1.3.17]
- ATPsynB (105285693): ATP synthase subunit b, mitochondrial [K02127]
- ATPsynC (105278655): ATP synthase, subunit C [K02128]
- ATPsynE (105279259): ATP synthase, subunit E [K02129]
- ATPsynF (105276108): ATP synthase, subunit F [K02130]
- 105276606: ATP synthase-coupling factor 6, mitochondrial [K02131]
- blw (105282150): ATP synthase subunit alpha blw, mitochondrial [K02132]
- ATPsynbeta (105285659): ATP synthase, beta subunit [K02133; EC 7.1.2.2]
- ATPsyndelta (105278824): ATP synthase, delta subunit [K02134]
- 105279005: protein stunted isoform X1 [K02135]
- ATPsyngamma (105274863): ATP synthase, gamma subunit [K02136]
- ATPsynO (105283803): ATP synthase subunit O, mitochondrial isoform X1 [K02137]
- 105275777: ATP synthase subunit d, mitochondrial [K02138]
- 105277804: ATP synthase subunit g, mitochondrial [K02140]
- 105286286: V-type proton ATPase catalytic subunit A [K02145; EC 7.1.2.2]
- VhaAC39-1 (105277773): V-type proton ATPase subunit VhaAC39-1 [K02146]
- Vha55 (105274872): V-type proton ATPase subunit Vha55 [K02147]
- Vha44 (105276503): V-type proton ATPase subunit Vha44 isoform X2 [K02148]
- 105282306: V-type proton ATPase subunit D [K02149]
- Vha36-1 (105287731): V-type proton ATPase subunit Vha36-1 [K02149]
- Vha26 (105284472): V-type proton ATPase subunit Vha26 [K02150]
- Vha14-1 (105279769): V-type proton ATPase subunit Vha14-1 [K02151]
- Vha13 (105277432): V-type proton ATPase subunit Vha13 [K02152]
- 105288006: V-type proton ATPase subunit e 2 [K02153]
- Vha100-2 (105285377): V-type ATPase subunit a family protein Vha100-2 [K02154]
- Vha100-1 (105285965): V-type ATPase subunit a family protein Vha100-1 isoform X1 [K02154]
- Vha16 (105284445): vacuolar H+ ATP synthase 16 kDa proteolipid subunit [K02155]
- Cox11 (105286754): cytochrome c oxidase copper chaperone COX11 [K02258]
- Cox17 (105274975): cytochrome c oxidase copper chaperone COX17 [K02260]
- 105284212: cytochrome c oxidase subunit 4 isoform 1, mitochondrial [K02263]
- COX5A (105286845): cytochrome c oxidase subunit 5A [K02264]
- 105284002: cytochrome c oxidase subunit 5B, mitochondrial [K02265]
- 105281623: cytochrome c oxidase subunit 6A1, mitochondrial [K02266]
- 105283537: uncharacterized protein LOC105283537 [K02267]
- cype (105278546): cytochrome c oxidase subunit cyclope [K02268]
- COX7C (105278074): cytochrome c oxidase subunit 7C [K02272]
- Oscillin (105280079): glucosamine-6-phosphate isomerase Oscillin isoform X1 [K02564; EC 3.5.99.6]
- sfl (105277738): N-deacetylase and N-sulfotransferase sfl [K02577; EC 3.5.1.-, 2.8.2.8]
- 105274744: acetyl-coenzyme A transporter 1 [K03372; EC 2.3.1.-]
- 105280790: V-type proton ATPase 21 kDa proteolipid subunit [K03661]
- 105281677: uncharacterized protein LOC105281677 [K03662]
- ND-18 (105275270): NADH:ubiquinone oxidoreductase subunit 18 [K03937]
- ND-15 (105275454): NADH dehydrogenase (ubiquinone) 15 kDa subunit [K03938]
- ND-13A (105278301): NADH dehydrogenase (ubiquinone) 13 kDa A subunit [K03939]
- 113562300: uncharacterized protein LOC113562300 [K03945]
- ND-B8 (105278838): NADH dehydrogenase (ubiquinone) B8 subunit [K03946]
- ND-MLRQ (105285708): NADH dehydrogenase (ubiquinone) MLRQ subunit [K03948]
- ND-13B (105275884): NADH dehydrogenase (ubiquinone) subunit ND-13B isoform X1 [K03949]
- ND-B14 (105278259): NADH dehydrogenase (ubiquinone) B14 subunit [K03950]
- 105275498: NADH dehydrogenase [ubiquinone] 1 alpha subcomplex subunit 7 [K03951]
- ND-19 (105283176): NADH dehydrogenase [ubiquinone] 1 alpha subcomplex subunit 8 [K03952]
- ND-39 (105280457): NADH:ubiquinone oxidoreductase subunit 39 [K03953]
- ND-42 (105284466): NADH dehydrogenase (ubiquinone) subunit ND-42 [K03954]
- ND-ACP (105275014): NADH dehydrogenase (ubiquinone) acyl carrier protein isoform X1 [K03955]
- 105285202: uncharacterized protein LOC105285202 isoform X1 [K03956]
- 105274570: NADH dehydrogenase [ubiquinone] 1 beta subcomplex subunit 1 [K03957]
- Ndufb2 (105282179): NADH dehydrogenase (ubiquinone) 1 beta subcomplex, 2, 8kDa [K03958]
- ND-B12 (105281831): NADH dehydrogenase [ubiquinone] 1 beta subcomplex subunit 3 [K03959]
- ND-SGDH (105284912): NADH dehydrogenase (ubiquinone) SGDH subunit [K03961]
- ND-B18 (105285817): NADH dehydrogenase (ubiquinone) B18 subunit [K03963]
- ND-ASHI (105280794): NADH:ubiquinone oxidoreductase subunit ASHI [K03964]
- ND-B22 (105282062): NADH dehydrogenase (ubiquinone) B22 subunit [K03965]
- ND-PDSW (105284487): NADH dehydrogenase (ubiquinone) PDSW subunit [K03966]
- ND-B14.5B (105275793): NADH dehydrogenase (ubiquinone) B14.5 B subunit [K03968]
- GAA1 (105285078): glycosylphosphatidylinositol anchor attachment 1 [K05289]
- 105286645: putative GPI-anchor transamidase [K05290]
- PIG-S (105275309): phosphatidylinositol glycan anchor biosynthesis class S [K05291]
- PIG-T (105276505): phosphatidylinositol glycan anchor biosynthesis class T [K05292]
- PIG-U (105285808): phosphatidylinositol glycan anchor biosynthesis class U [K05293]
- CytC (105277656): mitochondrial cytochrome C [K08738]
- 105279909: carbohydrate sulfotransferase 11 [K09673; EC 2.8.2.-]
- NP15.6 (105285914): NADH dehydrogenase [ubiquinone] 1 beta subcomplex subunit NP15.6 [K11351]
- ND-B17.2 (105275501): NADH dehydrogenase (ubiquinone) B17.2 subunit [K11352]
- ND-B16.6 (105276965): NADH dehydrogenase (ubiquinone) B16.6 subunit [K11353]
- 105284580: cytochrome P450 307a1 [K14939]
- Pfrx (105279488): 6-phosphofructo-2-kinase/fructose-2,6-biphosphatase isoform X1 [K19029; EC 2.7.1.105, 3.1.3.46]
- 105275026: aromatic-L-amino-acid decarboxylase [K22329; EC 4.1.1.25]
- 105275066: aromatic-L-amino-acid decarboxylase isoform X1 [K22329; EC 4.1.1.25]
- 105281026: fumarylacetoacetate hydrolase domain-containing protein 2 isoform X1 [K29029; EC 5.3.2.2]

[Modules complete in this genome]
- Serine biosynthesis, glycerate-3P => serine (M00020)
- GABA (gamma-Aminobutyrate) shunt (M00027)
- C10-C20 isoprenoid biosynthesis, non-plant eukaryotes (M00367)
- Methionine degradation (M00035)
- Ubiquinone biosynthesis, eukaryotes, 4-hydroxybenzoate + polyprenyl-PP => ubiquinone (M00128)
- Pyrimidine degradation, uracil => beta-alanine, thymine => 3-aminoisobutanoate (M00046)
- De novo purine biosynthesis, PRPP + glutamine => IMP (M00048)
- Adenine ribonucleotide biosynthesis, IMP => ADP,ATP (M00049)
- Guanine ribonucleotide biosynthesis, IMP => GDP,GTP (M00050)
- Inositol phosphate metabolism, PI=> PIP2 => Ins(1,4,5)P3 => Ins(1,3,4,5)P4 (M00130)
- Inositol phosphate metabolism, Ins(1,3,4)P3 => phytate (M00132)
- Polyamine biosynthesis, arginine => ornithine => putrescine (M00134)
- Deoxyribonucleotide biosynthesis, ADP/GDP/CDP/UDP => dATP/dGTP/dCTP/dUTP (M00053)
- Leucine degradation, leucine => acetoacetate + acetyl-CoA (M00036)
- beta-Oxidation, acyl-CoA synthesis (M00086)
- C1-unit interconversion, eukaryotes (M00141)
- N-glycan precursor biosynthesis (M00055)
- Glycosaminoglycan biosynthesis, linkage tetrasaccharide (M00057)
- Glycosaminoglycan biosynthesis, heparan sulfate backbone (M00059)
- Cysteine biosynthesis, homocysteine + serine => cysteine (M00338)
- Tyrosine degradation, tyrosine => homogentisate (M00044)
- NADH dehydrogenase (ubiquinone) Fe-S protein/flavoprotein complex, mitochondria (M00143)
- Succinate dehydrogenase (ubiquinone) (M00148)
- Citrate cycle, first carbon oxidation, oxaloacetate => 2-oxoglutarate (M00010)
- Citrate cycle, second carbon oxidation, 2-oxoglutarate => oxaloacetate (M00011)
- Glycolysis, core module involving three-carbon compounds (M00002)
- Pentose phosphate pathway (Pentose phosphate cycle) (M00004)
- PRPP biosynthesis, ribose-5P => PRPP (M00005)
- Pentose phosphate pathway, oxidative phase, glucose-6P => ribulose-5P (M00006)
- Glycolysis (Embden-Meyerhof pathway), glucose => pyruvate (M00001)
- Glutathione biosynthesis, glutamate => glutathione (M00118)
- Fatty acid elongation in endoplasmic reticulum (M00415)
- Pentose phosphate pathway, non-oxidative phase, fructose-6P => ribose-5P (M00007)
- Citrate cycle (TCA cycle, Krebs cycle) (M00009)
- Malonate semialdehyde pathway, propanoyl-CoA => acetyl-CoA (M00013)
- Glucuronate pathway (uronate pathway) (M00014)
- Proline biosynthesis, glutamate => proline (M00015)
- Coenzyme A biosynthesis, pantothenate => CoA (M00120)
- C5 isoprenoid biosynthesis, mevalonate pathway (M00095)
- Acylglycerol degradation (M00098)
- Sphingosine biosynthesis (M00099)
- Sphingosine degradation (M00100)
- UDP-Glc biosynthesis, Glc => UDP-Glc (M00549)
- Glycine cleavage system (M00621)
- Galactose degradation, Leloir pathway, galactose => alpha-D-glucose-1P (M00632)
- UDP-Gal biosynthesis, Gal => UDP-Gal (M00554)
- N-glycosylation by oligosaccharyltransferase (M00072)
- N-glycan precursor trimming (M00073)
- Fatty acid biosynthesis, initiation (M00082)
- Fatty acid biosynthesis, elongation (M00083)
- Pyruvate oxidation, pyruvate => acetyl-CoA (M00307)
- Fatty acid elongation in mitochondria (M00085)
- beta-Oxidation (M00087)
- Triacylglycerol biosynthesis (M00089)
- Phosphatidylcholine (PC) biosynthesis, choline => PC (M00090)
- Phosphatidylethanolamine (PE) biosynthesis, ethanolamine => PE (M00092)
- Ceramide biosynthesis (M00094)
- beta-Oxidation, peroxisome, VLCFA (M00861)
- Heme biosynthesis, animals and fungi, glycine => heme (M00868)
- Tetrahydrobiopterin biosynthesis, GTP => BH4 (M00842)
- Glycogen degradation, glycogen => glucose-6P (M00855)
- Glycogen biosynthesis, glucose-1P => glycogen/starch (M00854)
- Lipoic acid biosynthesis, eukaryotes, octanoyl-ACP => dihydrolipoyl-H (M00882)
- Lipoic acid biosynthesis, animals and bacteria, octanoyl-ACP => dihydrolipoyl-H => dihydrolipoyl-E2 (M00883)
- Molybdenum cofactor biosynthesis, GTP => molybdenum cofactor (M00880)
- UDP-GlcNAc biosynthesis, eukaryotes, Fru-6P => UDP-GlcNAc (M00892)
- Proline degradation, proline => glutamate (M00970)
- Proline metabolism (M00972)
- Guanine ribonucleotide degradation, GMP => Urate (M00959)
- Adenine ribonucleotide degradation, AMP => Urate (M00958)
- GDP-L-Fuc biosynthesis, GDP-Man => GDP-L-Fuc (M01016)
- Molting hormone biosynthesis, insects, 2,22,25-trideoxyecdysone => ecdysone => 20-hydroxyecdysone (M01013)
- UDP-GlcNAc biosynthesis, GlcNAc => UDP-GlcNAc (M01003)
- GDP-Man biosynthesis, Man => GDP-Man (M01015)
- Juvenile hormone biosynthesis, insects, farnesyl-PP => juvenile hormone III (M01047)
- GDP-Man biosynthesis, Fru-6P => GDP-Man (M01000)

[Related pathways]
- Glycolysis / Gluconeogenesis; Citrate cycle (TCA cycle); Pentose phosphate pathway; Pentose and glucuronate interconversions; Fructose and mannose metabolism; Galactose metabolism; Ascorbate and aldarate metabolism; Fatty acid biosynthesis; Fatty acid elongation; Fatty acid degradation; Steroid biosynthesis; Ubiquinone and other terpenoid-quinone biosynthesis; Oxidative phosphorylation; Arginine biosynthesis; Purine metabolism; Caffeine metabolism; Pyrimidine metabolism; Alanine, aspartate and glutamate metabolism; Glycine, serine and threonine metabolism; Cysteine and methionine metabolism; Valine, leucine and isoleucine degradation; Valine, leucine and isoleucine biosynthesis; Lysine degradation; Arginine and proline metabolism; Histidine metabolism; Tyrosine metabolism; Phenylalanine metabolism; Tryptophan metabolism; Phenylalanine, tyrosine and tryptophan biosynthesis; beta-Alanine metabolism; Taurine and hypotaurine metabolism; Phosphonate and phosphinate metabolism; Selenocompound metabolism; D-Amino acid metabolism; Glutathione metabolism; Starch and sucrose metabolism; N-Glycan biosynthesis; Other glycan degradation; Mucin type O-glycan biosynthesis; Various types of N-glycan biosynthesis; Other types of O-glycan biosynthesis; Mannose type O-glycan biosynthesis; Amino sugar and nucleotide sugar metabolism; Glycosaminoglycan degradation; Glycosaminoglycan biosynthesis - chondroitin sulfate / dermatan sulfate; Glycosaminoglycan biosynthesis - heparan sulfate / heparin; Glycerolipid metabolism; Inositol phosphate metabolism; Glycosylphosphatidylinositol (GPI)-anchor biosynthesis; Glycerophospholipid metabolism; Ether lipid metabolism; Arachidonic acid metabolism; alpha-Linolenic acid metabolism; Sphingolipid metabolism; Glycosphingolipid biosynthesis - lacto and neolacto series; Glycosphingolipid biosynthesis - globo and isoglobo series; Glycosphingolipid biosynthesis - ganglio series; Pyruvate metabolism; Glyoxylate and dicarboxylate metabolism; Propanoate metabolism; Butanoate metabolism; One carbon pool by folate; Thiamine metabolism; Riboflavin metabolism; Vitamin B6 metabolism; Nicotinate and nicotinamide metabolism; Pantothenate and CoA biosynthesis; Biotin metabolism; Lipoic acid metabolism; Folate biosynthesis; Retinol metabolism; Porphyrin metabolism; Terpenoid backbone biosynthesis; Nitrogen metabolism; Sulfur metabolism; Metabolism of xenobiotics by cytochrome P450; Insect hormone biosynthesis; Drug metabolism - cytochrome P450; Drug metabolism - other enzymes; Biosynthesis of unsaturated fatty acids
